1080 (emmaatlls/git_repository_emma): Purine and Pyrimidine Biosynthesis
Organism: an organism or community that the file does not name
26 reactions and 31 genes.
The model file names no subsystems; reactions are grouped by the subsystem or pathway that their identifiers have in BiGG, VMH, KEGG or MetaCyc, so a group may be only a fragment of its pathway.

reaction | equation | compartment | EC | gene rule | PMID
ADSS: Adenylosuccinate synthase | L-Aspartate + GTP + IMP => N6-(1,2-Dicarboxyethyl)-AMP + GDP + 2 H+ + Phosphate | cytosol | 6.3.4.4 | NOCFIE_02698 | -
ADSL1r: Adenylsuccinate lyase | N6-(1,2-Dicarboxyethyl)-AMP <=> AMP + Fumarate | cytosol | 4.3.2.2 | NOCFIE_04014 | -
ADSL2r: Adenylosuccinate lyase | (S)-2-[5-Amino-1-(5-phospho-D-ribosyl)imidazole-4-carboxamido]succinate <=> 5-Amino-1-(5-Phospho-D-ribosyl)imidazole-4-carboxamide + Fumarate | cytosol | 4.3.2.2 | NOCFIE_04014 | -
AICART: Phosphoribosylaminoimidazolecarboxamide formyltransferase | 10-Formyltetrahydrofolate + 5-Amino-1-(5-Phospho-D-ribosyl)imidazole-4-carboxamide <=> 5-Formamido-1-(5-phospho-D-ribosyl)imidazole-4-carboxamide + 5,6,7,8-Tetrahydrofolate | cytosol | 2.1.2.3 | NOCFIE_02060 | -
IMPC: IMP cyclohydrolase | H2O + IMP <=> 5-Formamido-1-(5-phospho-D-ribosyl)imidazole-4-carboxamide | cytosol | 2.1.2.3, 3.5.4.10 | NOCFIE_02060 | -
GARFT: Phosphoribosylglycinamide formyltransferase | 10-Formyltetrahydrofolate + N1-(5-Phospho-D-ribosyl)glycinamide <=> N2-Formyl-N1-(5-phospho-D-ribosyl)glycinamide + H+ + 5,6,7,8-Tetrahydrofolate | cytosol | 2.1.2.2 | NOCFIE_04247 or NOCFIE_04248 | -
PRFGS: Phosphoribosylformylglycinamidine synthase | ATP + N2-Formyl-N1-(5-phospho-D-ribosyl)glycinamide + L-Glutamine + H2O => ADP + 2-(Formamido)-N1-(5-phospho-D-ribosyl)acetamidine + L-Glutamate + 2 H+ + Phosphate | cytosol | 6.3.5.3 | NOCFIE_04002 or NOCFIE_04004 or (NOCFIE_04002 and NOCFIE_04004 and NOCFIE_04008) | -
PRAIS: Phosphoribosylaminoimidazole synthase | ATP + 2-(Formamido)-N1-(5-phospho-D-ribosyl)acetamidine => ADP + 5-amino-1-(5-phospho-D-ribosyl)imidazole + H+ + Phosphate | cytosol | 6.3.3.1 | NOCFIE_04247 | -
AIRC2: Phosphoribosylaminoimidazole carboxylase | 5-amino-1-(5-phospho-D-ribosyl)imidazole + ATP + Bicarbonate => 5-phosphoribosyl-5-carboxyaminoimidazole + ADP + H+ + Phosphate | cytosol | 6.3.4.18 | NOCFIE_02339 | -
AIRC3: Phosphoribosylaminoimidazole carboxylase (mutase rxn) | 5-amino-1-(5-phospho-D-ribosyl)imidazole-4-carboxylate <=> 5-phosphoribosyl-5-carboxyaminoimidazole | cytosol | 5.4.99.18 | NOCFIE_02338 | -
ASPCT: Aspartate carbamoyltransferase | L-Aspartate + Carbamoyl phosphate => N-Carbamoyl-L-aspartate + H+ + Phosphate | cytosol | 2.1.3.2 | NOCFIE_04272 | -
DHORTS: Dihydroorotase | (S)-Dihydroorotate + H2O <=> N-Carbamoyl-L-aspartate + H+ | cytosol | 3.5.2.3 | NOCFIE_00977 or NOCFIE_04273 | -
CTPS2: CTP synthase (glutamine) | ATP + L-Glutamine + H2O + UTP => ADP + CTP + L-Glutamate + 2 H+ + Phosphate | cytosol | 6.3.4.2 | NOCFIE_04400 | -
DHORD2: Dihydoorotic acid dehydrogenase (quinone8) | (S)-Dihydroorotate + Ubiquinone-8 => Orotate + Ubiquinol-8 | cytosol | - | NOCFIE_01280 | -
ORPT: Orotate phosphoribosyltransferase | Orotidine 5'-phosphate + Diphosphate <=> Orotate + 5-Phospho-alpha-D-ribose 1-diphosphate | cytosol | 2.4.2.10 | NOCFIE_00502 | -
GLUPRT: Glutamine phosphoribosyldiphosphate amidotransferase | L-Glutamine + H2O + 5-Phospho-alpha-D-ribose 1-diphosphate => L-Glutamate + Diphosphate + 5-Phospho-beta-D-ribosylamine | cytosol | 2.4.2.14 | NOCFIE_00624 or NOCFIE_02218 | -
PRAGSr: Phosphoribosylglycinamide synthase | ATP + Glycine + 5-Phospho-beta-D-ribosylamine <=> ADP + N1-(5-Phospho-D-ribosyl)glycinamide + H+ + Phosphate | cytosol | 6.3.4.13 | NOCFIE_01065 or NOCFIE_04247 | -
DHORD5: Dihydroorotic acid (menaquinone-8) | (S)-Dihydroorotate + Menaquinone 8 => Menaquinol 8 + Orotate | cytosol | - | NOCFIE_01280 | -
DHORDi: Dihydoorotic acid dehydrogenase  irreversible | (S)-Dihydroorotate + O2 => Hydrogen peroxide + Orotate | cytosol | 1.3.99.11 | NOCFIE_00795 | -
IMPD: IMP dehydrogenase | H2O + IMP + NAD+ => H+ + NADH + Xanthosine 5'-phosphate | cytosol | 1.1.1.205 | NOCFIE_00638 or NOCFIE_03560 | -
GMPS: GMP synthase | ATP + Ammonium + Xanthosine 5'-phosphate => AMP + GMP + 2 H+ + Diphosphate | cytosol | 6.3.5.2 | NOCFIE_00632 | -
GK2: Guanylate kinase  GMPdATP | DATP + GMP <=> DADP + GDP | cytosol | 2.7.4.8 | NOCFIE_00605 | -
GMPS2: GMP synthase | ATP + L-Glutamine + H2O + Xanthosine 5'-phosphate => AMP + L-Glutamate + GMP + 2 H+ + Diphosphate | cytosol | 6.3.5.2 | NOCFIE_00632 | -
OMPDC: Orotidine-5'-phosphate decarboxylase | H+ + Orotidine 5'-phosphate => CO2 + UMP | cytosol | 4.1.1.23 | NOCFIE_00104 or NOCFIE_01904 | -
PRASCSi: Phosphoribosylaminoimidazolesuccinocarboxamide synthase | 5-amino-1-(5-phospho-D-ribosyl)imidazole-4-carboxylate + L-Aspartate + ATP => (S)-2-[5-Amino-1-(5-phospho-D-ribosyl)imidazole-4-carboxamido]succinate + ADP + H+ + Phosphate | cytosol | 6.3.2.6 | NOCFIE_04009 | -
YUMPS: YUMP synthetase | Alpha-D-Ribose 5-phosphate + Uracil <=> H2O + Pseudouridine 5 phosphate | cytosol | - | NOCFIE_01096 or NOCFIE_01640 or NOCFIE_02167 or (NOCFIE_01096 and NOCFIE_02705) | -

Genes: NOCFIE_04014, NOCFIE_02698, NOCFIE_02060, NOCFIE_02339, NOCFIE_02338, NOCFIE_04272, NOCFIE_04400, NOCFIE_01280, NOCFIE_00795, NOCFIE_00977, NOCFIE_04273, NOCFIE_04247, NOCFIE_04248, NOCFIE_00605, NOCFIE_00624, NOCFIE_02218, NOCFIE_00632, NOCFIE_00638, NOCFIE_03560, NOCFIE_00104, NOCFIE_01904, NOCFIE_00502, NOCFIE_01065, NOCFIE_04009, NOCFIE_04002, NOCFIE_04004, NOCFIE_04008, NOCFIE_01096, NOCFIE_01640, NOCFIE_02167, NOCFIE_02705